One subsystem of Ec_iJR904 (JFYamagishi/yamagishi-hatakeyama-2023), a genome-scale metabolic model of Escherichia coli str. K-12 substr. MG1655: 5 reactions and 11 genes.

reaction | equation | compartment | EC | gene rule | PMID
glutamine synthetase | ATP + L Glutamate + Ammonium -> ADP + L Glutamine + H + Phosphate | cytosol | 6.3.1.2 | glnA or puuA | -
glutaminase | L Glutamine + H2O -> L Glutamate + Ammonium | cytosol | 3.5.1.2 | pabB or glsA or glsB or ansB | -
Glutamate Decarboxylase | L Glutamate + H -> 4 Aminobutanoate + CO2 | cytosol | 4.1.1.15 | gadA or gadB | -
glutamate dehydrogenase NADP | L Glutamate + H2O + NADP+ <-> 2 Oxoglutarate + H + Nicotinamide adenine dinucleotide phosphate reduced + Ammonium | cytosol | 1.4.1.4 | gdhA | -
glutamate synthase NADPH | 2 Oxoglutarate + L Glutamine + H + Nicotinamide adenine dinucleotide phosphate reduced -> 2 L Glutamate + NADP+ | cytosol | 1.4.1.13 | gltB and gltD | -

Subsystem: Glutamate metabolism